Gut microbiome atlas model msp_0084: D-Alanine metabolism
Organism: Prevotella sp. RUG457 & sp. RUG782 & sp. CAG:386 (metagenomic species pangenome msp_0084)
3 reactions.
The model file names no subsystems; reactions are grouped by the subsystem or pathway that their identifiers have in BiGG, VMH, KEGG or MetaCyc, so a group may be only a fragment of its pathway.

reaction | equation | compartment | EC | gene rule | PMID
rxn00283: L-Alanine racemase | L-Alanine <-> D-Alanine | cytosol | 5.1.1.1 | - | -
rxn00851: D-AlanineD-Alanine ligase (ADP-forming) | ATP + 2 D-Alanine -> ADP + Phosphate + H+ + Ala-Ala | cytosol | 6.3.2.4 | - | -
rxn06227: D-Alanine:poly(ribitol phosphate) ligase (AMP-forming) | ATP + D-Alanine + (Ribitol phosphate)n <-> PPi + AMP + O-D-Alanyl-poly(ribitol phosphate) | cytosol | 6.1.1.13 | - | -